Histidine metabolism in Campylobacter coli LMG 23336
Subsystem of AGORA2 Campylobacter coli LMG 23336, a genome-scale metabolic model of Campylobacter coli LMG 23336, version 2.01. It holds 15 reactions and 14 genes.

1. ATP phosphoribosyltransferase, EC 2.4.2.17
   ATP + 5-Phospho-alpha-D-ribose 1-diphosphate => Diphosphate + 1-(5-Phosphoribosyl)-ATP  (cytosol)
   Genes: 887303.3.1224_1.peg

2. phosphoribosyl-ATP pyrophosphatase, EC 3.6.1.31
   H2O + 1-(5-Phosphoribosyl)-ATP => H+ + Diphosphate + 1-(5-Phosphoribosyl)-AMP  (cytosol)
   Genes: 887303.3.1218_5_4.peg

3. phosphoribosyl-AMP cyclohydrolase, EC 3.5.4.19
   H2O + 1-(5-Phosphoribosyl)-AMP => 1-(5-Phosphoribosyl)-5-[(5-phosphoribosylamino)methylideneamino]imidazole-4-carboxamide  (cytosol)
   Genes: 887303.3.1218_5_4.peg

4. 1-(5-phosphoribosyl)-5-[(5-phosphoribosylamino)methylideneamino)imidazole-4-carboxamide isomerase, EC 5.3.1.16
   1-(5-Phosphoribosyl)-5-[(5-phosphoribosylamino)methylideneamino]imidazole-4-carboxamide <=> 5-[(5-phospho-1-deoxyribulos-1-ylamino)methylideneamino]-1-(5-phosphoribosyl)imidazole-4-carboxamide  (cytosol)
   Genes: 887303.3.1220_6.peg

5. Imidazole-glycerol-3-phosphate synthase, EC 2.4.2.-
   L-glutamine + 5-[(5-phospho-1-deoxyribulos-1-ylamino)methylideneamino]-1-(5-phosphoribosyl)imidazole-4-carboxamide => 5-Amino-1-(5-Phospho-D-ribosyl)imidazole-4-carboxamide + D-erythro-1-(Imidazol-4-yl)glycerol 3-phosphate + L-glutamate + H+  (cytosol)
   Genes: 887303.3.1221_7.peg or 887303.3.1610_7.peg

6. imidazoleglycerol-phosphate dehydratase, EC 4.2.1.19
   D-erythro-1-(Imidazol-4-yl)glycerol 3-phosphate => H2O + 3-(Imidazol-4-yl)-2-oxopropyl phosphate  (cytosol)
   Genes: 887303.3.1222_11_8.peg

7. Histidinol-phosphate aminotransferase (EC 2.6.1.9)
   2-Oxoglutarate + L-Histidinol phosphate <=> L-glutamate + 3-(Imidazol-4-yl)-2-oxopropyl phosphate  (cytosol)
   Genes: 887303.3.1397_9.peg

8. formimidoylglutamase, EC 3.5.3.8
   N-Formimidoyl-L-glutamate + H2O + H+ => Formamide + L-glutamate  (cytosol)
   Genes: CCO76_RS01185

9. histidinol-phosphatase, EC 3.1.3.15
   H2O + L-Histidinol phosphate => L-Histidinol + phosphate  (cytosol)
   Genes: 887303.3.1222_11_8.peg

10. histidinol dehydrogenase, EC 1.1.1.23
   H2O + L-Histidinol + 2 NAD+ => 3 H+ + L-histidine + 2 NADH  (cytosol)
   Genes: 887303.3.1223_15.peg

11. L-histidinol:NAD+ oxidoreductase
   L-Histidinol + NAD+ <=> H+ + L-Histidinal + NADH  (cytosol)
   Genes: (CCO76_RS02450 or WP_002822480.1) or (CCO76_RS02450 or WP_002822480.1)

12. L-histidinal:NAD+ oxidoreductase
   H2O + L-Histidinal + NAD+ => 2 H+ + L-histidine + NADH  (cytosol)
   Genes: (WP_002822480.1 or CCO76_RS02450) or (WP_002822480.1 or CCO76_RS02450)

13. Imidazole Acetaldeyde Dehydrogenase, EC 1.2.1.3
   H2O + imidazole-4-acetaldehyde + NAD+ => 2 H+ + imidazol-4-ylacetate + NADH  (cytosol)
   Genes: aldA

14. iad[c] amidohydrolase, EC 3.5.1.4
   H2O + Indole-3-acetamide => indole-3-acetate + Ammonium  (cytosol)
   Genes: CCO76_RS03410

15. N-Formyl-L-aspartate amidohydrolase
   H2O + N-Formyl-L-aspartate <=> L-aspartate + Formate  (cytosol)
   Genes: CCO76_RS01535

Genes: 887303.3.1224_1.peg, CCO76_RS01185, 887303.3.1223_15.peg, CCO76_RS02450, WP_002822480.1, 887303.3.1222_11_8.peg, 887303.3.1397_9.peg, 887303.3.1221_7.peg, 887303.3.1610_7.peg, aldA, CCO76_RS03410, CCO76_RS01535, 887303.3.1218_5_4.peg, 887303.3.1220_6.peg